AGORA2 Yersinia enterocolitica subsp palearctica 556 8265: Glutamate metabolism
Organism: Yersinia enterocolitica subsp palearctica 556 8265
11 reactions and 16 genes.

reaction | equation | compartment | EC | gene rule | PMID
D-Glutamate hydro-lyase (cyclizing) | D-Glutamate <=> 5-Oxo-D-proline + Water | cytosol | - | YEPF_RS04940 | -
glutamate racemase | D-Glutamate <=> L-glutamate | cytosol | 5.1.1.3 | 940287.3.973.peg | -
L-Alanine Transaminase | 2-Oxoglutarate + L-alanine <=> L-glutamate + Pyruvate | cytosol | 2.6.1.2 | 940287.3.3189.peg | -
Glutamine Synthetase | ATP + L-glutamate + Ammonium => ADP + L-glutamine + proton + hydrogenphosphate | cytosol | 6.3.1.2 | 940287.3.145_18.peg | -
glutaminase | L-glutamine + Water => L-glutamate + Ammonium | cytosol | 1.4.1.13, 1.4.7.1, 3.5.1.2, 3.5.1.38, 4.3.3.6, 6.3.4.2, 6.3.5.2, 6.3.5.4, 6.3.5.5 | 940287.3.1965.peg or 940287.3.503.peg or 940287.3.716.peg | -
Glutamate Decarboxylase | L-glutamate + proton => 4-Aminobutanoate + Carbon dioxide | cytosol | 4.1.1.15 | (YEPF_RS03220 or WP_005163696.1) or WP_005157082.1 | -
glutamate dehydrogenase (NADP) | L-glutamate + Water + Nicotinamide adenine dinucleotide phosphate <=> 2-Oxoglutarate + proton + Nicotinamide adenine dinucleotide phosphate - reduced + Ammonium | cytosol | 1.4.1.4 | 940287.3.1790_8.peg | -
L-Glutamate:NADP+ oxidoreductase (transaminating) | 2 L-glutamate + Nicotinamide adenine dinucleotide phosphate <=> 2-Oxoglutarate + L-glutamine + proton + Nicotinamide adenine dinucleotide phosphate - reduced | cytosol | 1.4.1.13 | YEPF_RS02945 and YEPF_RS02950 | -
glutamate synthase (NADH2) | 2-Oxoglutarate + L-glutamine + proton + Nicotinamide adenine dinucleotide - reduced => 2 L-glutamate + Nicotinamide adenine dinucleotide | cytosol | 1.4.1.13 | 940287.3.443_2.peg or 940287.3.444_1.peg | -
1-pyrroline-5-carboxylate dehydrogenase | 1-Pyrroline-5-carboxylate + 2 Water + Nicotinamide adenine dinucleotide => L-glutamate + proton + Nicotinamide adenine dinucleotide - reduced | cytosol | 1.5.1.12 | YEPF_RS15015 | -
1-pyrroline-5-carboxylate dehydrogenase | L-Glutamate 5-semialdehyde + Water + Nicotinamide adenine dinucleotide => L-glutamate + 2 proton + Nicotinamide adenine dinucleotide - reduced | cytosol | 1.5.1.12 | YEPF_RS15015 | -